BiGG (Jingyi-Cai/OptME): Biosynthesis of steroids: Ubiquinone/Terpenoid-quinone biosynthesis
Organism: an organism or community that the file does not name
19 reactions.
The model file names no subsystems; reactions are grouped by the subsystem or pathway that their identifiers have in BiGG, VMH, KEGG or MetaCyc, so a group may be only a fragment of its pathway.

1. Homogentisate phytyltransferase (HPT_h), EC 2.5.1.115
   H+ + Homogentisate + Phytyl diphosphate -> 2-Methyl-6-phytylquinol + CO2 + Diphosphate  (chloroplast)

2. Homogentisate solanesyltransferase (HST_h)
   H+ + Homogentisate + All-trans-Nonaprenyl diphosphate -> 2-Methyl-6-solanyl-1,4-benzoquinol + CO2 + Diphosphate  (chloroplast)

3. Hydroxybenzoate Nonaprenyltransferase (HBZNPT_m)
   4-Hydroxybenzoate + All-trans-Nonaprenyl diphosphate -> 3-Nonaprenyl-4-hydroxybenzoate + Diphosphate  (mitochondrion)

4. Hydroxylation of 3-nonaaprenyl-4-hydroxybenzoate (NADH) (3NPHBH1_m)
   3-Nonaprenyl-4-hydroxybenzoate + H+ + NADH + O2 -> 3-Nonaprenyl-4,5-dihydroxybenzoate + H2O + NAD+  (mitochondrion)

5. Dihydroxynonaprenylbenzoate methyltransferase (DHNPBMT_m)
   3-Nonaprenyl-4,5-dihydroxybenzoate + S-Adenosyl-L-methionine -> S-Adenosyl-L-homocysteine + H+ + 3-nonaprenyl-4-hydroxy-5-methoxybenzoate  (mitochondrion)

6. 3-Nonaprenyl-4-hydroxy-5-methoxybenzoate decarboxylation (NPHMBDC_m)
   H+ + 3-nonaprenyl-4-hydroxy-5-methoxybenzoate -> 2-nonaprenyl-6-methoxyphenol + CO2  (mitochondrion)

7. Ubiquinone biosynthesis monooxgenase COQ6 (COQ6_m)
   2-nonaprenyl-6-methoxyphenol + O2 -> 2-nonaprenyl-6-methoxy-1,4-benzoquinone + H2O  (mitochondrion)

8. 2-methoxy-6-nonaprenyl-1,4-benzoquinol methylase (COQ5_m)
   2-nonaprenyl-6-methoxy-1,4-benzoquinone + S-Adenosyl-L-methionine -> S-Adenosyl-L-homocysteine + H+ + 2-nonaprenyl-3-methyl-6-methoxy-1,4-benzoquinone  (mitochondrion)

9. Ubiquinone biosynthesis COQ7 (COQ7_m)
   H+ + 2-nonaprenyl-3-methyl-6-methoxy-1,4-benzoquinone + NADPH + O2 -> 2-Decaprenyl-3-methyl-5-hydroxy-6-methoxy-1,4-benzoquinone + H2O + NADP+  (mitochondrion)

10. Ubiquinone biosynthesis methyltransferase COQ3 (COQ3_m)
   2-Decaprenyl-3-methyl-5-hydroxy-6-methoxy-1,4-benzoquinone + S-Adenosyl-L-methionine -> S-Adenosyl-L-homocysteine + H+ + Ubiquinone-9  (mitochondrion)

11. Hydroxylation of 3-nonaaprenyl-4-hydroxybenzoate (NADP) (3NPHBH2_m)
   3-Nonaprenyl-4-hydroxybenzoate + H+ + NADPH + O2 -> 3-Nonaprenyl-4,5-dihydroxybenzoate + H2O + NADP+  (mitochondrion)

12. Fecosterol synthesis (FCSTOLS_c)
   3 H+ + 4alpha-Methylfecosterol + 3 NADPH + 3 O2 -> CO2 + Fecosterol + 4 H2O + 3 NADP+  (cytosol)

13. Isochorismate synthase (ICHORS_h), EC 5.4.4.2
   Chorismate <-> Isochorismate  (chloroplast)

14. 2-succinyl-5-enolpyruvyl-6-hydroxy-3-cyclohexene-1-carboxylate synthase (SEPHCHCS_h), EC 2.2.1.9
   2-Oxoglutarate + H+ + Isochorismate -> CO2 + 2-Succinyl-5-enolpyruvyl-6-hydroxy-3-cyclohexene-1-carboxylate  (chloroplast)

15. 2-succinyl-6-hydroxy-2,4-cyclohexadiene-1-carboxylate synthase (SHCHCS_h)
   2-Succinyl-5-enolpyruvyl-6-hydroxy-3-cyclohexene-1-carboxylate -> 2-Succinyl-6-hydroxy-2,4-cyclohexadiene-1-carboxylate + Pyruvate  (chloroplast)

16. O-succinylbenzoate synthase (SUCBZS_h), EC 4.2.1.113
   2-Succinyl-6-hydroxy-2,4-cyclohexadiene-1-carboxylate -> H2O + O-Succinylbenzoate  (chloroplast)

17. O-succinylbenzoate-CoA ligase (SUCBZL_x), EC 6.2.1.26
   ATP + CoA + O-Succinylbenzoate -> AMP + Diphosphate + O-Succinylbenzoyl-CoA  (peroxisome)

18. O-succinylbenzoate-CoA dehydratase (SBZCOADH_x)
   H+ + O-Succinylbenzoyl-CoA -> 1,4-Dihydroxy-2-naphthoyl-CoA + H2O  (peroxisome)

19. 1,4-dihydroxy-2-naphthoyl-CoA hydrolase (NPHS_x), EC 4.1.3.36
   1,4-Dihydroxy-2-naphthoyl-CoA + H2O -> CoA + 1,4-Dihydroxy-2-naphthoate + H+  (peroxisome)